peptidoglycan biosynthesis V (beta-lactam resistance) in an organism or community that the file does not name
Subsystem of output_orthofinder_from_UTI89 (PaulineGHG/aucomana), a genome-scale metabolic model of an organism or community that the file does not name. It holds 4 reactions and 3 genes.

1. phospho-N-acetylmuramoyl-pentapeptide- transferase
   UDP-N-acetyl-α-D-muramoyl-L-alanyl-γ-D-glutamyl-L-lysyl-D-alanine + di-trans,octa-cis-undecaprenyl phosphate -> undecaprenyl-diphospho-N-acetylmuramoyl-L-alanyl-γ-D-glutamyl-L-lysyl- D-alanine + UMP  (cytosol)
   Genes: SF0084

2. UDP-N-acetylglucosamine--N-acetylmuramyl- (pentapeptide) pyrophosphoryl-undecaprenol N-acetylglucosamine transferase
   undecaprenyl-diphospho-N-acetylmuramoyl-L-alanyl-γ-D-glutamyl-L-lysyl- D-alanine + UDP-N-acetyl-α-D-glucosamine -> H+ + ditrans,octacis-undecaprenyldiphospho-N-acetyl-(N-acetylglucosaminyl)muramoyl-L-alanyl-γ-D-glutamyl-L-lysyl-D-alanine + UDP  (cytosol)
   Genes: SF0087

3. penicillin-binding protein 1A
   2 ditrans,octacis-undecaprenyldiphospho-N-acetyl-(N-acetylglucosaminyl)muramoyl-L-alanyl-γ-D-isoglutaminyl-N-(β-D-asparaginyl)-L-lysyl-D-alanine -> H+ + a peptidoglycan dimer (E. faecium, tetrapeptide) + di-trans,octa-cis-undecaprenyl diphosphate  (cytosol)
   Genes: SF3414

4. penicillin-binding protein 1A
   a peptidoglycan with (L-alanyl-γ-D-glutamyl-L-lysyl-D-alanyl-D-alanine) pentapeptide + ditrans,octacis-undecaprenyldiphospho-N-acetyl-(N-acetyl-β-D-glucosaminyl)muramoyl-L-alanyl-γ-D-glutamyl-L-lysyl-D-alanyl-D-alanine -> di-trans,octa-cis-undecaprenyl diphosphate + a peptidoglycan with (L-alanyl-γ-D-glutamyl-L-lysyl-D-alanyl-D-alanine) pentapeptide  (cytosol)
   Genes: SF3414

Genes: SF0087, SF0084, SF3414